AGORA2 Streptococcus pneumoniae SV35: Vitamin B6 metabolism
Organism: Streptococcus pneumoniae SV35
4 reactions and 5 genes.

1. 4-Hydroxy-L-threonine synthase, EC 4.2.3.1
   H2O + O-Phospho-4-hydroxy-L-threonine → 4-Hydroxy-L-threonine + phosphate  (cytosol)
   Genes: CGSSPSV35_RS13410

2. Erythrose 4-phosphate dehydrogenase, EC 1.2.1.72
   D-Erythrose 4-phosphate + H2O + NAD+ ⇌ 4-Phospho-D-erythronate + 2 H+ + NADH  (cytosol)
   Genes: 497738.3.2050.peg

3. Pyridoxine biosynthesis glutamine amidotransferase, EC 2.4.2.-
   Glyceraldehyde 3-phosphate + L-glutamine + D-ribulose 5-phosphate(2-) → L-glutamate + 3 H2O + H+ + phosphate + Pyridoxal 5-phosphate  (cytosol)
   Genes: CGSSPSV35_RS11270 or CGSSPSV35_RS11275

4. Pyridoxal Kinase, EC 2.7.1.35
   ATP + Pyridoxal → ADP + H+ + Pyridoxal 5-phosphate  (cytosol)
   Genes: 497738.3.1763_12.peg

Genes: CGSSPSV35_RS13410, 497738.3.2050.peg, CGSSPSV35_RS11270, CGSSPSV35_RS11275, 497738.3.1763_12.peg